# Thiamine Pyrophosphate Biosynthesis (SMP0471972)

Organism: Stenotrophomonas maltophilia D457
Category: Metabolite Pathway / Metabolic
Propagated by homology from SMP0002042

## Description
The biosynthesis of thiamin begins with a PRPP being degraded by reacting with a water molecule and an L-glutamine through a amidophosphoribosyl transferase resulting in the release of an L-glutamate, a diphosphate and a 5-phospho-beta-d-ribosylamine(PRA). The latter compound, PRA, is further degrade through a phosphoribosylamine glycine ligase by reacting with a glycine and an ATP. This reaction results in the release of a hydrogen ion, an ADP, a phosphate and a N1-(5-phospho-beta-d-ribosyl)glycinamide(GAR). GAR can be metabolized by two different phosphoribosylglycinamide formyltransferase. GAR reacts with a N10-formyl tetrahydrofolate, in this case 10-formyl-tetrahydrofolate mono-L-glutamate, through a phosphoribosylglycinamide formyltransferase 1 resulting in the release of a hydroge ion, a tetrahydrofolate and a N2-formyl-N1-(5-phospho-Beta-D-ribosyl)glycinamide(FGAR). On the other hand, GAR can react with a formate and an ATP molecule through a phosphoribosylglycinamide formyltransferase 2 resulting in a release of a ADP, a phosphate, a hydrogen ion and a FGAR. The FGAR compound gets degraded by interacting with a water molecule, an L-glutamine and an ATP molecule thorugh a phosphoribosylformylglycinamide synthase resulting in the release of a L-glutamate, a phosphate, an ADP molecule, a hydrogen ion and a 2-(formamido)-N1-(5-phopho-Beta-D-ribosyl)acetamidine (FGAM). This compound is further degraded by reacting with an ATP molecule through a phosphoribosylformylglycinamide cyclo-ligase resulting in the release of a phosphate, an ADP, a hydrogen ion and a 5-amino-1-(5-phospho-beta-d-ribosyl)imidazole (AIR). The AIR molecule is degraded by reacting with a S-adenosyl-L-methionine through a HMP-P synthase resulting in the release of 3 hydrogen ions, a carbon monoxide, a formate molecule, L-methionine, 5'-deoxyadenosine and 4- amino-2-methyl-5-phophomethylpyrimidine (HMP-P). This resulting compound is phosphorylated thorugh a ATP driven phosphohydroxymethylpyrimidine kinase resulting in the release of an ADP and 4-amino-2-methyl-5-diphosphomethylpyrimidine (HMP-PP). The resulting compound interacts with a thiazole tautomer and 2 hydrogen ion through a Thiamine phosphate synthase resulting in the release of a pyrophosphate, a carbon dioxide molecule and Thiamin phosphate. This compound is phosphorylated through an ATP driven thiamin monophosphate kinase resulting in a release of an ADP and a thiamin diphosphate.